ecModel (SysBioChalmers/EnzymeConstrained_humanModels): Valine, leucine, and isoleucine metabolism
Organism: Homo sapiens
86 reactions and 37 genes.

reaction | equation | compartment | EC | gene rule | PMID
HMR_3747No1: (No1) | AKG [cytosol] + valine [cytosol] + 2.2474e-07 prot_P54687 [extracellular] → 3-methyl-2-oxobutyrate [cytosol] + glutamate [cytosol] | several | - | BCAT1 | -
arm_2HIVc: Formation of 2-Hydroxy-Isovalerate (arm) | 3-methyl-2-oxobutyrate + H+ + NADH → pmet_2HIVc | cytosol | - | (LDHB and LDHA) or LDHB or LDHA or UEVLD | -
2HIVcNo1: Formation of 2-Hydroxy-Isovalerate (No1) | 1.0415e-06 prot_P07195 [extracellular] + 1.0415e-06 prot_P00338 [extracellular] + pmet_2HIVc [cytosol] → NAD+ [cytosol] + 2-Hydroxy-Isovalerate [cytosol] | several | - | LDHB and LDHA | -
arm_2HIVc_REV: Formation of 2-Hydroxy-Isovalerate (reversible) (arm) | NAD+ + 2-Hydroxy-Isovalerate → pmet_2HIVc_REV | cytosol | - | (LDHB and LDHA) or LDHB or LDHA or UEVLD | -
2HIVc_REVNo1: Formation of 2-Hydroxy-Isovalerate (reversible) (No1) | 4.6296e-06 prot_P07195 [extracellular] + 4.6296e-06 prot_P00338 [extracellular] + pmet_2HIVc_REV [cytosol] → 3-methyl-2-oxobutyrate [cytosol] + H+ [cytosol] + NADH [cytosol] | several | - | LDHB and LDHA | -
2HIVc_REVNo2: Formation of 2-Hydroxy-Isovalerate (reversible) (No2) | 4.6296e-06 prot_P07195 [extracellular] + pmet_2HIVc_REV [cytosol] → 3-methyl-2-oxobutyrate [cytosol] + H+ [cytosol] + NADH [cytosol] | several | - | LDHB | -
2HIVc_REVNo3: Formation of 2-Hydroxy-Isovalerate (reversible) (No3) | 4.6296e-06 prot_P00338 [extracellular] + pmet_2HIVc_REV [cytosol] → 3-methyl-2-oxobutyrate [cytosol] + H+ [cytosol] + NADH [cytosol] | several | - | LDHA | -
2HIVc_REVNo4: Formation of 2-Hydroxy-Isovalerate (reversible) (No4) | 4.6296e-06 prot_Q8IX04 [extracellular] + pmet_2HIVc_REV [cytosol] → 3-methyl-2-oxobutyrate [cytosol] + H+ [cytosol] + NADH [cytosol] | several | - | UEVLD | -
2HIVcNo2: Formation of 2-Hydroxy-Isovalerate (No2) | 1.0415e-06 prot_P07195 [extracellular] + pmet_2HIVc [cytosol] → NAD+ [cytosol] + 2-Hydroxy-Isovalerate [cytosol] | several | - | LDHB | -
2HIVcNo3: Formation of 2-Hydroxy-Isovalerate (No3) | 1.0415e-06 prot_P00338 [extracellular] + pmet_2HIVc [cytosol] → NAD+ [cytosol] + 2-Hydroxy-Isovalerate [cytosol] | several | - | LDHA | -
2HIVcNo4: Formation of 2-Hydroxy-Isovalerate (No4) | 1.0415e-06 prot_Q8IX04 [extracellular] + pmet_2HIVc [cytosol] → NAD+ [cytosol] + 2-Hydroxy-Isovalerate [cytosol] | several | - | UEVLD | -
HMR_3744No1: (No1) | AKG [mitochondria] + valine [mitochondria] + 2.2474e-07 prot_O15382 [extracellular] → 3-methyl-2-oxobutyrate [mitochondria] + glutamate [mitochondria] | several | - | BCAT2 | -
HMR_3748No1: (No1) | 3-methyl-2-oxobutyrate [mitochondria] + CoA [mitochondria] + NAD+ [mitochondria] + 2.9551e-05 prot_P12694 [extracellular] + 2.9551e-05 prot_P21953 [extracellular] + 2.9551e-05 prot_Q6ZNR0 [extracellular] → CO2 [mitochondria] + isobutyryl-CoA [mitochondria] + NADH [mitochondria] | several | - | BCKDHB and TMEM91 and BCKDHA | -
arm_HMR_3751: (arm) | isobutyryl-CoA + ubiquinone → pmet_HMR_3751 | mitochondria | - | ACADS or ACADSB | -
HMR_3751No1: (No1) | 6.825e-06 prot_P16219 [extracellular] + pmet_HMR_3751 [mitochondria] → methacrylyl-CoA [mitochondria] + ubiquinol [mitochondria] | several | - | ACADS | -
HMR_3753No1: (No1) | H2O [mitochondria] + methacrylyl-CoA [mitochondria] + 4.9017e-08 prot_P30084 [extracellular] + 4.9017e-08 prot_P40939 [extracellular] + 4.9017e-08 prot_Q08426 [extracellular] → 3-hydroxyisobutyryl-CoA [mitochondria] | several | - | HADHA and EHHADH and ECHS1 | -
HMR_3755No1: (No1) | 3-hydroxyisobutyryl-CoA [mitochondria] + H2O [mitochondria] + 3.1211e-06 prot_Q6NVY1 [extracellular] → 3-hydroxyisobutyrate [mitochondria] + CoA [mitochondria] + H+ [mitochondria] | several | - | HIBCH | -
arm_HMR_3757: (arm) | 3-hydroxyisobutyrate + NAD+ → pmet_HMR_3757 | mitochondria | - | HSD17B10 or HIBADH or HADH | -
HMR_3757No1: (No1) | 1.5288e-07 prot_Q99714 [extracellular] + pmet_HMR_3757 [mitochondria] → 2-methyl-3-oxopropanoate [mitochondria] + H+ [mitochondria] + NADH [mitochondria] | several | - | HSD17B10 | -
HMR_3761No1: (No1) | 2-methyl-3-oxopropanoate [mitochondria] + CoA [mitochondria] + NAD+ [mitochondria] + 2.2046e-05 prot_Q02252 [extracellular] → (R)-methylmalonyl-CoA [mitochondria] + H+ [mitochondria] + NADH [mitochondria] | several | - | ALDH6A1 | -
HMR_3215No1: (No1) | (R)-methylmalonyl-CoA [mitochondria] + 7.0323e-05 prot_P22033 [extracellular] → succinyl-CoA [mitochondria] | several | - | MMUT | -
HMR_3795No1: (No1) | 2-methyl-3-oxopropanoate [mitochondria] + CoA [mitochondria] + NAD+ [mitochondria] + 2.2046e-05 prot_Q02252 [extracellular] → CO2 [mitochondria] + NADH [mitochondria] + propanoyl-CoA [mitochondria] | several | - | ALDH6A1 | -
HMR_3208No1: (No1) | ATP [mitochondria] + HCO3- [mitochondria] + propanoyl-CoA [mitochondria] + 0.00013889 prot_P05165 [extracellular] + 0.00013889 prot_P05166 [extracellular] → ADP [mitochondria] + H+ [mitochondria] + methylmalonyl-CoA [mitochondria] + Pi [mitochondria] | several | - | PCCB and PCCA | -
HMR_3213No1: (No1) | methylmalonyl-CoA [mitochondria] + 1.1574e-06 prot_Q96PE7 [extracellular] → (R)-methylmalonyl-CoA [mitochondria] | several | - | MCEE | -
HMR_8787No1: (No1) | H+ [mitochondria] + methylmalonyl-CoA [mitochondria] + 2.0576e-06 prot_O95822 [extracellular] → CO2 [mitochondria] + propanoyl-CoA [mitochondria] | several | - | MLYCD | -
HMR_3211No1: (No1) | propanoyl-CoA [mitochondria] + ubiquinone [mitochondria] + 1.4468e-05 prot_P11310 [extracellular] → acrylyl-CoA [mitochondria] + ubiquinol [mitochondria] | several | - | ACADM | -
HMR_3796No1: (No1) | AMP [mitochondria] + H+ [mitochondria] + propanoyl-CoA [mitochondria] + 2.9551e-08 prot_Q9NR19 [extracellular] → CoA [mitochondria] + propinol adenylate [mitochondria] | several | - | ACSS2 | -
HMR_3796_REVNo1: (reversible) (No1) | CoA [mitochondria] + propinol adenylate [mitochondria] + 1.917e-06 prot_Q9NR19 [extracellular] → AMP [mitochondria] + H+ [mitochondria] + propanoyl-CoA [mitochondria] | several | - | ACSS2 | -
arm_HMR_3759: (arm) | 2-methyl-3-oxopropanoate + H2O + NAD+ → pmet_HMR_3759 | mitochondria | - | ALDH3A2 or ALDH1B1 or AOX1 or ALDH9A1 or ALDH7A1 | -
HMR_3759No1: (No1) | 7.9365e-05 prot_P51648 [extracellular] + pmet_HMR_3759 [mitochondria] → 2 H+ [mitochondria] + methylmalonate [mitochondria] + NADH [mitochondria] | several | - | ALDH3A2 | -
HMR_3763No1: (No1) | CoA [mitochondria] + H+ [mitochondria] + methylmalonate [mitochondria] + 2.2046e-05 prot_Q02252 [extracellular] → (R)-methylmalonyl-CoA [mitochondria] + H2O [mitochondria] | several | - | ALDH6A1 | -
HMR_3759No2: (No2) | 7.9365e-05 prot_P30837 [extracellular] + pmet_HMR_3759 [mitochondria] → 2 H+ [mitochondria] + methylmalonate [mitochondria] + NADH [mitochondria] | several | - | ALDH1B1 | -
HMR_3759No3: (No3) | 9.2593e-06 prot_Q06278 [extracellular] + pmet_HMR_3759 [mitochondria] → 2 H+ [mitochondria] + methylmalonate [mitochondria] + NADH [mitochondria] | several | - | AOX1 | -
HMR_3759No4: (No4) | 7.9365e-05 prot_P49189 [extracellular] + pmet_HMR_3759 [mitochondria] → 2 H+ [mitochondria] + methylmalonate [mitochondria] + NADH [mitochondria] | several | - | ALDH9A1 | -
HMR_3759No5: (No5) | 7.9365e-05 prot_P49419 [extracellular] + pmet_HMR_3759 [mitochondria] → 2 H+ [mitochondria] + methylmalonate [mitochondria] + NADH [mitochondria] | several | - | ALDH7A1 | -
HMR_3757No2: (No2) | pmet_HMR_3757 [mitochondria] + 1.8396e-05 prot_P31937 [extracellular] → 2-methyl-3-oxopropanoate [mitochondria] + H+ [mitochondria] + NADH [mitochondria] | several | - | HIBADH | -
HMR_3757No3: (No3) | 1.5288e-07 prot_Q16836 [extracellular] + pmet_HMR_3757 [mitochondria] → 2-methyl-3-oxopropanoate [mitochondria] + H+ [mitochondria] + NADH [mitochondria] | several | - | HADH | -
HMR_3751No2: (No2) | 6.825e-06 prot_P45954 [extracellular] + pmet_HMR_3751 [mitochondria] → methacrylyl-CoA [mitochondria] + ubiquinol [mitochondria] | several | - | ACADSB | -
HMR_6417_REVNo1: (reversible) (No1) | dihydrolipoamide [mitochondria] + isobutyryl-CoA [mitochondria] + 6.2749e-06 prot_P11182 [extracellular] → CoA [mitochondria] + S-(2-methylpropanoyl)-dihydrolipoamide [mitochondria] | several | - | DBT | -
HMR_6417No1: (No1) | CoA [mitochondria] + S-(2-methylpropanoyl)-dihydrolipoamide [mitochondria] + 6.2749e-06 prot_P11182 [extracellular] → dihydrolipoamide [mitochondria] + isobutyryl-CoA [mitochondria] | several | - | DBT | -
HMR_6416No1: (No1) | 3-methyl-2-oxobutyrate [mitochondria] + H+ [mitochondria] + lipoamide [mitochondria] + 2.9551e-05 prot_P12694 [extracellular] + 2.9551e-05 prot_P21953 [extracellular] + 2.9551e-05 prot_Q6ZNR0 [extracellular] → CO2 [mitochondria] + S-(2-methylpropanoyl)-dihydrolipoamide [mitochondria] | several | - | BCKDHB and TMEM91 and BCKDHA | -
HMR_3777No1: (No1) | AKG [cytosol] + isoleucine [cytosol] + 2.2474e-07 prot_P54687 [extracellular] → 2-oxo-3-methylvalerate [cytosol] + glutamate [cytosol] | several | - | BCAT1 | -
arm_2H3MVc: Formation of 2-Hydroxy-3-Methyl-Valerate (arm) | 2-oxo-3-methylvalerate + H+ + NADH → pmet_2H3MVc | cytosol | - | (LDHB and LDHA) or LDHB or LDHA or UEVLD | -
2H3MVcNo1: Formation of 2-Hydroxy-3-Methyl-Valerate (No1) | 1.0415e-06 prot_P07195 [extracellular] + 1.0415e-06 prot_P00338 [extracellular] + pmet_2H3MVc [cytosol] → NAD+ [cytosol] + 2-Hydroxy-3-Methyl-Valerate [cytosol] | several | - | LDHB and LDHA | -
arm_2H3MVc_REV: Formation of 2-Hydroxy-3-Methyl-Valerate (reversible) (arm) | NAD+ + 2-Hydroxy-3-Methyl-Valerate → pmet_2H3MVc_REV | cytosol | - | (LDHB and LDHA) or LDHB or LDHA or UEVLD | -
2H3MVc_REVNo1: Formation of 2-Hydroxy-3-Methyl-Valerate (reversible) (No1) | 4.6296e-06 prot_P07195 [extracellular] + 4.6296e-06 prot_P00338 [extracellular] + pmet_2H3MVc_REV [cytosol] → 2-oxo-3-methylvalerate [cytosol] + H+ [cytosol] + NADH [cytosol] | several | - | LDHB and LDHA | -
2H3MVc_REVNo2: Formation of 2-Hydroxy-3-Methyl-Valerate (reversible) (No2) | 4.6296e-06 prot_P07195 [extracellular] + pmet_2H3MVc_REV [cytosol] → 2-oxo-3-methylvalerate [cytosol] + H+ [cytosol] + NADH [cytosol] | several | - | LDHB | -
2H3MVc_REVNo3: Formation of 2-Hydroxy-3-Methyl-Valerate (reversible) (No3) | 4.6296e-06 prot_P00338 [extracellular] + pmet_2H3MVc_REV [cytosol] → 2-oxo-3-methylvalerate [cytosol] + H+ [cytosol] + NADH [cytosol] | several | - | LDHA | -
2H3MVc_REVNo4: Formation of 2-Hydroxy-3-Methyl-Valerate (reversible) (No4) | 4.6296e-06 prot_Q8IX04 [extracellular] + pmet_2H3MVc_REV [cytosol] → 2-oxo-3-methylvalerate [cytosol] + H+ [cytosol] + NADH [cytosol] | several | - | UEVLD | -
2H3MVcNo2: Formation of 2-Hydroxy-3-Methyl-Valerate (No2) | 1.0415e-06 prot_P07195 [extracellular] + pmet_2H3MVc [cytosol] → NAD+ [cytosol] + 2-Hydroxy-3-Methyl-Valerate [cytosol] | several | - | LDHB | -
2H3MVcNo3: Formation of 2-Hydroxy-3-Methyl-Valerate (No3) | 1.0415e-06 prot_P00338 [extracellular] + pmet_2H3MVc [cytosol] → NAD+ [cytosol] + 2-Hydroxy-3-Methyl-Valerate [cytosol] | several | - | LDHA | -
2H3MVcNo4: Formation of 2-Hydroxy-3-Methyl-Valerate (No4) | 1.0415e-06 prot_Q8IX04 [extracellular] + pmet_2H3MVc [cytosol] → NAD+ [cytosol] + 2-Hydroxy-3-Methyl-Valerate [cytosol] | several | - | UEVLD | -
HMR_3778No1: (No1) | AKG [mitochondria] + isoleucine [mitochondria] + 2.2474e-07 prot_O15382 [extracellular] → 2-oxo-3-methylvalerate [mitochondria] + glutamate [mitochondria] | several | - | BCAT2 | -
HMR_6419No1: (No1) | 2-oxo-3-methylvalerate [mitochondria] + H+ [mitochondria] + lipoamide [mitochondria] + 2.9551e-05 prot_P12694 [extracellular] + 2.9551e-05 prot_P21953 [extracellular] + 2.9551e-05 prot_Q6ZNR0 [extracellular] → CO2 [mitochondria] + S-(2-methylbutanoyl)-dihydrolipoamide [mitochondria] | several | - | BCKDHB and TMEM91 and BCKDHA | -
HMR_6420No1: (No1) | CoA [mitochondria] + S-(2-methylbutanoyl)-dihydrolipoamide [mitochondria] + 6.2749e-06 prot_P11182 [extracellular] → 2-methylbutyryl-CoA [mitochondria] + dihydrolipoamide [mitochondria] | several | - | DBT | -
arm_HMR_3783: (arm) | 2-methylbutyryl-CoA + ubiquinone → pmet_HMR_3783 | mitochondria | - | ACADS or ACADSB | -
HMR_3783No1: (No1) | 6.825e-06 prot_P16219 [extracellular] + pmet_HMR_3783 [mitochondria] → tiglyl-CoA [mitochondria] + ubiquinol [mitochondria] | several | - | ACADS | -
HMR_3785No1: (No1) | H2O [mitochondria] + tiglyl-CoA [mitochondria] + 4.9017e-08 prot_P30084 [extracellular] + 4.9017e-08 prot_P40939 [extracellular] + 4.9017e-08 prot_Q08426 [extracellular] → (S)-3-hydroxy-2-methylbutyryl-CoA [mitochondria] | several | - | HADHA and EHHADH and ECHS1 | -
arm_HMR_3823: (arm) | (S)-3-hydroxy-2-methylbutyryl-CoA + NAD+ → pmet_HMR_3823 | mitochondria | - | HSD17B10 or HADH | -
HMR_3823No1: (No1) | 1.5288e-07 prot_Q99714 [extracellular] + pmet_HMR_3823 [mitochondria] → 2-methylacetoacetyl-CoA [mitochondria] + H+ [mitochondria] + NADH [mitochondria] | several | - | HSD17B10 | -
HMR_3206No1: (No1) | 2-methylacetoacetyl-CoA [mitochondria] + CoA [mitochondria] + 1.8769e-05 prot_P40939 [extracellular] + 1.8769e-05 prot_P42765 [extracellular] + 1.8769e-05 prot_P55084 [extracellular] → acetyl-CoA [mitochondria] + propanoyl-CoA [mitochondria] | several | - | HADHA and HADHB and ACAA2 | -
arm_HMR_3823_REV: (reversible) (arm) | 2-methylacetoacetyl-CoA + H+ + NADH → pmet_HMR_3823_REV | mitochondria | - | HSD17B10 or HADH | -
HMR_3823_REVNo1: (reversible) (No1) | 5.4466e-07 prot_Q99714 [extracellular] + pmet_HMR_3823_REV [mitochondria] → (S)-3-hydroxy-2-methylbutyryl-CoA [mitochondria] + NAD+ [mitochondria] | several | - | HSD17B10 | -
HMR_3823_REVNo2: (reversible) (No2) | 5.4466e-07 prot_Q16836 [extracellular] + pmet_HMR_3823_REV [mitochondria] → (S)-3-hydroxy-2-methylbutyryl-CoA [mitochondria] + NAD+ [mitochondria] | several | - | HADH | -
HMR_3823No2: (No2) | 1.5288e-07 prot_Q16836 [extracellular] + pmet_HMR_3823 [mitochondria] → 2-methylacetoacetyl-CoA [mitochondria] + H+ [mitochondria] + NADH [mitochondria] | several | - | HADH | -
arm_HMR_3783_REV: (reversible) (arm) | tiglyl-CoA + ubiquinol → pmet_HMR_3783_REV | mitochondria | - | ACADS or ACADSB | -
HMR_3783_REVNo1: (reversible) (No1) | 6.825e-06 prot_P16219 [extracellular] + pmet_HMR_3783_REV [mitochondria] → 2-methylbutyryl-CoA [mitochondria] + ubiquinone [mitochondria] | several | - | ACADS | -
HMR_3783_REVNo2: (reversible) (No2) | 6.825e-06 prot_P45954 [extracellular] + pmet_HMR_3783_REV [mitochondria] → 2-methylbutyryl-CoA [mitochondria] + ubiquinone [mitochondria] | several | - | ACADSB | -
HMR_3783No2: (No2) | 6.825e-06 prot_P45954 [extracellular] + pmet_HMR_3783 [mitochondria] → tiglyl-CoA [mitochondria] + ubiquinol [mitochondria] | several | - | ACADSB | -
HMR_3780No1: (No1) | 2-oxo-3-methylvalerate [mitochondria] + CoA [mitochondria] + NAD+ [mitochondria] + 2.9551e-05 prot_P12694 [extracellular] + 2.9551e-05 prot_P21953 [extracellular] + 2.9551e-05 prot_Q6ZNR0 [extracellular] → 2-methylbutyryl-CoA [mitochondria] + CO2 [mitochondria] + NADH [mitochondria] | several | - | BCKDHB and TMEM91 and BCKDHA | -
arm_HMR_4797: (arm) | 2-methyl-3-oxopropanoate + H2O + NAD+ → pmet_HMR_4797 | cytosol | - | ALDH3A2 or ALDH1B1 or ALDH9A1 or ALDH7A1 | -
HMR_4797No1: (No1) | 7.9365e-05 prot_P51648 [extracellular] + pmet_HMR_4797 [cytosol] → 2 H+ [cytosol] + methylmalonate [cytosol] + NADH [cytosol] | several | - | ALDH3A2 | -
HMR_4797No2: (No2) | 7.9365e-05 prot_P30837 [extracellular] + pmet_HMR_4797 [cytosol] → 2 H+ [cytosol] + methylmalonate [cytosol] + NADH [cytosol] | several | - | ALDH1B1 | -
HMR_4797No3: (No3) | 7.9365e-05 prot_P49189 [extracellular] + pmet_HMR_4797 [cytosol] → 2 H+ [cytosol] + methylmalonate [cytosol] + NADH [cytosol] | several | - | ALDH9A1 | -
HMR_4797No4: (No4) | 7.9365e-05 prot_P49419 [extracellular] + pmet_HMR_4797 [cytosol] → 2 H+ [cytosol] + methylmalonate [cytosol] + NADH [cytosol] | several | - | ALDH7A1 | -
HMR_6923No1: (No1) | AKG [cytosol] + leucine [cytosol] + 2.2474e-07 prot_P54687 [extracellular] → 4-methyl-2-oxopentanoate [cytosol] + glutamate [cytosol] | several | - | BCAT1 | -
HMR_3765No1: (No1) | AKG [mitochondria] + leucine [mitochondria] + 2.2474e-07 prot_O15382 [extracellular] → 4-methyl-2-oxopentanoate [mitochondria] + glutamate [mitochondria] | several | - | BCAT2 | -
HMR_6421No1: (No1) | 4-methyl-2-oxopentanoate [mitochondria] + H+ [mitochondria] + lipoamide [mitochondria] + 2.9551e-05 prot_P12694 [extracellular] + 2.9551e-05 prot_P21953 [extracellular] + 2.9551e-05 prot_Q6ZNR0 [extracellular] → CO2 [mitochondria] + S-(3-methylbutanoyl)-dihydrolipoamide [mitochondria] | several | - | BCKDHB and TMEM91 and BCKDHA | -
HMR_6422No1: (No1) | CoA [mitochondria] + S-(3-methylbutanoyl)-dihydrolipoamide [mitochondria] + 6.2749e-06 prot_P11182 [extracellular] → dihydrolipoamide [mitochondria] + isovaleryl-CoA [mitochondria] | several | - | DBT | -
HMR_3769_REVNo1: (reversible) (No1) | isovaleryl-CoA [mitochondria] + ubiquinone [mitochondria] + 2.7778e-05 prot_P26440 [extracellular] → 3-methylcrotonyl-CoA [mitochondria] + ubiquinol [mitochondria] | several | - | IVD | -
HMR_3769No1: (No1) | 3-methylcrotonyl-CoA [mitochondria] + ubiquinol [mitochondria] + 2.7778e-05 prot_P26440 [extracellular] → isovaleryl-CoA [mitochondria] + ubiquinone [mitochondria] | several | - | IVD | -
HMR_3773No1: (No1) | 3-methylcrotonyl-CoA [mitochondria] + ATP [mitochondria] + HCO3- [mitochondria] + 6.9444e-05 prot_Q96RQ3 [extracellular] + 6.9444e-05 prot_Q9HCC0 [extracellular] → 3-methylglutaconyl-CoA [mitochondria] + ADP [mitochondria] + H+ [mitochondria] + Pi [mitochondria] | several | - | MCCC1 and MCCC2 | -
HMR_3775No1: (No1) | 3-methylglutaconyl-CoA [mitochondria] + H2O [mitochondria] + 2.0129e-06 prot_Q13825 [extracellular] → HMG-CoA [mitochondria] | several | - | AUH | -
HMR_3775_REVNo1: (reversible) (No1) | HMG-CoA [mitochondria] + 4.085e-05 prot_Q13825 [extracellular] → 3-methylglutaconyl-CoA [mitochondria] + H2O [mitochondria] | several | - | AUH | -
HMR_3767No1: (No1) | 4-methyl-2-oxopentanoate [mitochondria] + CoA [mitochondria] + NAD+ [mitochondria] + 2.9551e-05 prot_P12694 [extracellular] + 2.9551e-05 prot_P21953 [extracellular] + 2.9551e-05 prot_Q6ZNR0 [extracellular] → CO2 [mitochondria] + isovaleryl-CoA [mitochondria] + NADH [mitochondria] | several | - | BCKDHB and TMEM91 and BCKDHA | -
HMR_3790No1: (No1) | 2-methyl-3-oxopropanoate [cytosol] + H2O [cytosol] + O2 [cytosol] + 9.2593e-06 prot_Q06278 [extracellular] → H+ [cytosol] + H2O2 [cytosol] + methylmalonate [cytosol] | several | - | AOX1 | -